Propanoate metabolism - Leuconostoc mesenteroides subsp. mesenteroides J18
KEGG pathway lmm00640
Organism: Leuconostoc mesenteroides subsp. mesenteroides J18 (Prokaryotes > Bacteria > Bacilli > Leuconostoc)
Genes are placed on KEGG's reference pathway by orthology. The organism may not use every step.
Class: Metabolism > Carbohydrate metabolism

Reactions:
Propanoyl phosphate <=> Propanoyl-CoA. Propanoyl-CoA + Orthophosphate <=> Propanoyl phosphate + CoA (R00921, EC 2.3.1.8). Catalysed by phosphate acetyltransferase: MI1_06495.
Enzyme N6-(dihydrolipoyl)lysine => Enzyme N6-(lipoyl)lysine. Enzyme N6-(dihydrolipoyl)lysine + NAD+ <=> Enzyme N6-(lipoyl)lysine + NADH + H+ (R07618, EC 1.8.1.4). Catalysed by dihydrolipoyl dehydrogenase: MI1_03390.
Propanoate <=> Propanoyl phosphate. ATP + Propanoate <=> ADP + Propanoyl phosphate (R01353, EC 2.7.2.1). Catalysed by acetate kinase: MI1_02065, MI1_05590.
Acetyl-CoA => Malonyl-CoA. ATP + Acetyl-CoA + HCO3- <=> ADP + Orthophosphate + Malonyl-CoA (R00742, EC 6.4.1.2). Catalysed by acetyl-CoA carboxylase, biotin carboxylase subunit: MI1_01335; acetyl-CoA carboxylase carboxyl transferase subunit alpha: MI1_01345; acetyl-CoA carboxylase carboxyl transferase subunit beta: MI1_01340; acetyl-CoA carboxylase biotin carboxyl carrier protein: MI1_01325.
2-Hydroxybutanoic acid <=> 2-Oxobutanoate. 2-Hydroxybutanoic acid + NAD+ <=> 2-Oxobutanoate + NADH + H+ (R01000, EC 1.1.1.27). Catalysed by L-lactate dehydrogenase: MI1_00275.
